One subsystem of AGORA2 Escherichia coli KTE33, a genome-scale metabolic model of Escherichia coli KTE33, version 2.01: 13 reactions and 28 genes.

1. D-Glutamate hydro-lyase (cyclizing)
   D-Glutamate <-> 5-Oxo-D-proline + H2O  (cytosol)
   Genes: WEW_RS05270

2. glutamate racemase, EC 5.1.1.3
   D-Glutamate <-> L-glutamate  (cytosol)
   Genes: 1169351.3.3979.peg
   MetaNetX MNXR31606

3. 4-aminobutyrate transaminase, EC 2.6.1.19
   4-Aminobutanoate + 2-Oxoglutarate <-> L-glutamate + Succinic semialdehyde  (cytosol)
   Genes: WEW_RS05150 or WEW_RS17180
   MetaNetX MNXR30569

4. L-Alanine Transaminase, EC 2.6.1.2
   2-Oxoglutarate + L-alanine <-> L-glutamate + Pyruvate  (cytosol)
   Genes: 1169351.3.1367.peg
   Rhea 19456; KEGG R00258; MetaNetX MNXR95698

5. ATP:L-glutamate 1-phosphotransferase
   ATP + L-glutamate + H+ <-> ADP + L-Glutamyl 1-phosphate  (cytosol)
   Genes: WP_000111269.1 or WEW_RS03950

6. Glutamine Synthetase, EC 6.3.1.2
   ATP + L-glutamate + Ammonium -> ADP + L-glutamine + H+ + phosphate  (cytosol)
   Genes: 1169351.3.3963_18.peg
   Rhea 16172; KEGG R00253; MetaNetX MNXR100024

7. glutaminase, EC 1.4.1.13, 1.4.7.1, 3.5.1.2, 3.5.1.38, 4.3.3.6, 6.3.4.2, 6.3.5.2, 6.3.5.4, 6.3.5.5
   L-glutamine + H2O -> L-glutamate + Ammonium  (cytosol)
   Genes: 1169351.3.2034.peg or 1169351.3.593.peg
   Rhea 15892; KEGG R00256; MetaNetX MNXR100030

8. Glutamate Decarboxylase, EC 4.1.1.15
   L-glutamate + H+ -> 4-Aminobutanoate + CO2  (cytosol)
   Genes: (WEW_RS18045 or WEW_RS00490 or WEW_RS12135 or WP_016158267.1 or WP_016160015.1) or (WP_010347927.1 or WP_016159906.1)
   Rhea 17788; KEGG R00261; MetaNetX MNXR95942

9. glutamate dehydrogenase (NADP), EC 1.4.1.4
   L-glutamate + H2O + NADP+ <-> 2-Oxoglutarate + H+ + NADPH + Ammonium  (cytosol)
   Genes: 1169351.3.326_8.peg
   MetaNetX MNXR82980

10. L-Glutamate:NADP+ oxidoreductase (transaminating), EC 1.4.1.13
   2 L-glutamate + NADP+ <-> 2-Oxoglutarate + L-glutamine + H+ + NADPH  (cytosol)
   Genes: (WEW_RS05210 or WEW_RS06400) and (WEW_RS11570 or WEW_RS06405)
   MetaNetX MNXR31609

11. glutamate synthase (NADH2), EC 1.4.1.13
   2-Oxoglutarate + L-glutamine + H+ + NADH -> 2 L-glutamate + NAD+  (cytosol)
   Genes: 1169351.3.1513_2.peg or 1169351.3.2661_1.peg or 1169351.3.2662_2.peg or 1169351.3.2903_2.peg or 1169351.3.3106_2.peg
   MetaNetX MNXR31608

12. 1-pyrroline-5-carboxylate dehydrogenase, EC 1.5.1.12
   1-Pyrroline-5-carboxylate + 2 H2O + NAD+ -> L-glutamate + H+ + NADH  (cytosol)
   Genes: WEW_RS20540
   MetaNetX MNXR69619

13. 1-pyrroline-5-carboxylate dehydrogenase, EC 1.5.1.12
   L-Glutamate 5-semialdehyde + H2O + NAD+ -> L-glutamate + 2 H+ + NADH  (cytosol)
   Genes: WEW_RS20540
   MetaNetX MNXR32297

Subsystem: Glutamate metabolism